Quorum sensing - Methanosarcina siciliae T4/M
KEGG pathway msw02024
Organism: Methanosarcina siciliae T4/M (Prokaryotes > Archaea > Methanobacteriota > Methanosarcina)
The steps and any description are KEGG's general ones. This genome's genes are matched to them by orthology.
Class: Cellular Processes > Cellular community - prokaryotes

Quorum sensing (QS) is a regulatory system that allows bacteria to share information about cell density and adjust gene expression accordingly. All QS bacteria produce and release chemical signal molecules called autoinducers (AIs) that increase in concentration as a function of cell density. The most commonly studied AIs belong to one of the following three categories: acylated homoserine lactones, also referred to as AI-1, used by Gram-negative bacteria; peptide signals, used by Gram-positive bacteria; and AI-2, used by both Gram-negative and Gram-positive bacteria. QS can be divided into at least 4 steps: production of AIs by the bacterial cell; release of AIs, either actively or passively, into the surrounding environment; recognition of AIs by specific receptors; and leading to changes in gene regulation once they exceed a threshold concentration. The processes controlled by QS include virulence, competence, conjugation, antibiotic production, motility, sporulation, and biofilm formation.

Genes
MSSIT_1635: Anthranilate synthase, aminase component [K01657; EC 4.1.3.27]
MSSIT_1634: Anthranilate synthase, amidotransferase component [K01658; EC 4.1.3.27]
MSSIT_1851: Glutamate decarboxylase [K01580; EC 4.1.1.15]
MSSIT_3104: cell surface protein [K20276]
MSSIT_2409: cell surface protein [K20276]
MSSIT_0257: Oligopeptide ABC transporter, periplasmic oligopeptide-binding protein OppA [K02035]
MSSIT_0045: Oligopeptide ABC transporter, periplasmic oligopeptide-binding protein OppA [K02035]
MSSIT_3440: Dipeptide-binding ABC transporter, periplasmic substrate-binding component [K02035]
MSSIT_2670: Oligopeptide ABC transporter, periplasmic oligopeptide-binding protein OppA [K02035]
MSSIT_2720: ABC transporter, solute-binding protein [K02035]
MSSIT_1915: Dipeptide-binding ABC transporter, periplasmic substrate-binding component [K02035]
MSSIT_1916: Dipeptide-binding ABC transporter, periplasmic substrate-binding component [K02035]
MSSIT_0621: Oligopeptide ABC transporter, periplasmic oligopeptide-binding protein OppA [K02035]
MSSIT_0744: Dipeptide-binding ABC transporter, periplasmic substrate-binding component [K02035]
MSSIT_0982: Oligopeptide ABC transporter, periplasmic oligopeptide-binding protein OppA [K02035]
MSSIT_0984: Oligopeptide ABC transporter, periplasmic oligopeptide-binding protein OppA [K02035]
MSSIT_0787: Oligopeptide ABC transporter, periplasmic oligopeptide-binding protein OppA [K02035]
MSSIT_3254: Oligopeptide ABC transporter, periplasmic oligopeptide-binding protein OppA [K02035]
MSSIT_0986: Oligopeptide transport system permease protein OppB [K02033]
MSSIT_0256: Oligopeptide transport system permease protein OppB [K02033]
MSSIT_0046: Oligopeptide transport system permease protein OppB [K02033]
MSSIT_3437: Oligopeptide transport system permease protein OppB [K02033]
MSSIT_1917: Dipeptide transport system permease protein DppB [K02033]
MSSIT_2721: Dipeptide transport system permease protein DppB [K02033]
MSSIT_0619: Oligopeptide transport system permease protein OppB [K02033]
MSSIT_0746: Oligopeptide transport system permease protein OppB [K02033]
MSSIT_2669: Oligopeptide transport system permease protein OppB [K02033]
MSSIT_0784: Dipeptide transport system permease protein DppB [K02033]
MSSIT_0987: Oligopeptide transport system permease protein OppC [K02034]
MSSIT_0255: Oligopeptide transport system permease protein OppC [K02034]
MSSIT_0047: Oligopeptide transport system permease protein OppC [K02034]
MSSIT_3436: Oligopeptide transport system permease protein OppC [K02034]
MSSIT_1918: Dipeptide transport system permease protein DppC [K02034]
MSSIT_2722: Dipeptide transport system permease protein DppC [K02034]
MSSIT_0618: Oligopeptide transport system permease protein OppC [K02034]
MSSIT_0747: Dipeptide transport system permease protein DppC [K02034]
MSSIT_3257: Oligopeptide transport system permease protein OppC [K02034]
MSSIT_2668: Oligopeptide transport system permease protein OppC [K02034]
MSSIT_0783: Dipeptide transport system permease protein DppC [K02034]
MSSIT_3435: Oligopeptide transport system permease protein OppB [K02031]
MSSIT_0748: Dipeptide transport ATP-binding protein DppD [K02031, K02032]
MSSIT_3258: Oligopeptide transport system permease protein OppB [K02031]
MSSIT_0782: Oligopeptide transport ATP-binding protein OppD [K02031]
MSSIT_1919: Dipeptide transport ATP-binding protein DppD [K02031]
MSSIT_0048: Oligopeptide transport system permease protein OppB [K02031]
MSSIT_0988: Oligopeptide transport system permease protein OppB [K02031]
MSSIT_2723: ABC transporter, ATP-binding protein [K02031]
MSSIT_2672: Oligopeptide transport system permease protein OppB [K02031]
MSSIT_0254: Oligopeptide transport system permease protein OppB [K02031]
MSSIT_0617: Oligopeptide transport system permease protein OppB [K02031]
MSSIT_1920: Dipeptide transport ATP-binding protein DppF [K02032]
MSSIT_3434: Oligopeptide transport ATP-binding protein OppF [K02032]
MSSIT_0049: Oligopeptide transport ATP-binding protein OppF [K02032]
MSSIT_0989: Oligopeptide transport ATP-binding protein OppF [K02032]
MSSIT_2724: Oligopeptide transport ATP-binding protein OppF [K02032]
MSSIT_2671: Oligopeptide transport ATP-binding protein OppF [K02032]
MSSIT_0616: Oligopeptide transport ATP-binding protein OppF [K02032]
MSSIT_0253: Oligopeptide transport ATP-binding protein OppF [K02032]
MSSIT_0781: Oligopeptide transport ATP-binding protein OppF [K02032]
MSSIT_2984: Preprotein translocase secY subunit [K03076]
MSSIT_3540: Signal recognition particle 54 kDa protein [K03110]
MSSIT_0057: Signal recognition particle, subunit Ffh SRP54 [K03106; EC 3.6.5.4]

Compounds on the reference map, across all species
Oxygen; Orthophosphate; Sulfate; Succinate semialdehyde; 4-Aminobutanoate; L-Noradrenaline; L-Adrenaline; L-Fucose; N-Butyryl-L-homoserine lactone; N-(3-Oxooctanoyl)homoserine lactone; N-Heptanoylhomoserine lactone; N-(3-Hydroxy-7-cis-tetradecenoyl)homoserine lactone; 2-Heptyl-3-hydroxy-quinolone; AI-2; 3',5'-Cyclic diGMP; CAI-1; N-Acyl-L-homoserine lactone; cis-11-Methyl-2-dodecenoic acid; 2-Heptyl-4(1H)-quinolone; N-(4-Coumaroyl)-L-homoserine lactone; (4S)-4-Hydroxy-5-phosphooxypentane-2,3-dione; N-(3-Hydroxybutanoyl)-L-homoserine lactone; N-Hexanoyl-L-homoserine lactone; N-(3-Oxohexanoyl)-L-homoserine lactone; N-Octanoyl-L-homoserine lactone; N-3-Hydroxyoctanoyl-L-homoserine lactone; N-3-Oxo-dodecanoyl-L-homoserine lactone; cis-2-Dodecenoic acid; AIP-1; CSP; CSP; Blp; SHP2; SHP3; cCF10; iCF10; cAD1; iAD1; ComX pheromone; PhrA pentapeptide; PhrC pentapeptide; PhrE pentapeptide; PhrF pentapeptide; PhrG pentapeptide; PhrH pentapeptide; PhrK pentapeptide; NprX peptide; PapR peptide; AIP-2; AIP-3; AIP-4; AgrD peptide; AgrD1 peptide; GBAP; R-THMF
